A KEGG organism pathway
Organism: Rhincodon typus (whale shark) (Eukaryotes > Animals > other Vertebrates > Cartilaginous fishes)
Derived from the reference map by orthology, which does not show that the pathway is active here.

## Reaction sequence 1
(1) Ammonia => Carbamoyl phosphate. 2 ATP + Ammonia + CO2 + H2O <=> 2 ADP + Orthophosphate + Carbamoyl phosphate (R00149, EC 6.3.4.16). Catalysed by carbamoyl-phosphate synthase (ammonia): cps1 (109937803).
(2) Carbamoyl phosphate + L-Ornithine => L-Citrulline. Carbamoyl phosphate + L-Ornithine <=> Orthophosphate + L-Citrulline (R01398, EC 2.1.3.3). Catalysed by ornithine carbamoyltransferase: otc (109927806).
(3) L-Citrulline + L-Aspartate => N-(L-Arginino)succinate. ATP + L-Citrulline + L-Aspartate <=> AMP + Diphosphate + N-(L-Arginino)succinate (R01954, EC 6.3.4.5). Catalysed by argininosuccinate synthase: ass1 (109933436).
(4) N-(L-Arginino)succinate => L-Arginine + Fumarate. N-(L-Arginino)succinate <=> Fumarate + L-Arginine (R01086, EC 4.3.2.1). Catalysed by argininosuccinate lyase: asl (109928517).
(5) L-Arginine => L-Ornithine + Urea. L-Arginine + H2O <=> L-Ornithine + Urea (R00551, EC 3.5.3.1). Catalysed by arginase: 109916401, arg2 (109936307).

## Reaction sequence 2
(1) D-Fructose 6-phosphate + D-Glyceraldehyde 3-phosphate <=> D-Erythrose 4-phosphate + D-Xylulose 5-phosphate (R01067, EC 2.2.1.1). Catalysed by transketolase: 109931653.
(2) D-Erythrose 4-phosphate + D-Fructose 6-phosphate <=> Sedoheptulose 7-phosphate + D-Glyceraldehyde 3-phosphate. Sedoheptulose 7-phosphate + D-Glyceraldehyde 3-phosphate <=> D-Erythrose 4-phosphate + D-Fructose 6-phosphate (R08575, EC 2.2.1.2). Catalysed by transaldolase: taldo1 (109926727).
(3) Sedoheptulose 7-phosphate + D-Glyceraldehyde 3-phosphate <=> D-Ribose 5-phosphate + D-Xylulose 5-phosphate (R01641, EC 2.2.1.1). Catalysed by transketolase: 109931653.
(4) D-Xylulose 5-phosphate <=> D-Ribulose 5-phosphate. D-Ribulose 5-phosphate <=> D-Xylulose 5-phosphate (R01529, EC 5.1.3.1). Catalysed by ribulose-phosphate 3-epimerase: rpe (109935138).
(5) D-Ribulose 5-phosphate <=> D-Ribose 5-phosphate. D-Ribose 5-phosphate <=> D-Ribulose 5-phosphate (R01056, EC 5.3.1.6). Catalysed by ribose 5-phosphate isomerase A: rpia (109936299).

## Reaction sequence 3
(1) Oxaloacetate + Acetyl-CoA => Citrate. Citrate + CoA <=> Acetyl-CoA + H2O + Oxaloacetate (R00351, EC 2.3.3.1). Catalysed by citrate synthase: cs (109925573).
(2) Citrate => Isocitrate. Citrate <=> cis-Aconitate + H2O (R01325, EC 4.2.1.3). Catalysed by aconitate hydratase: aco1 (109926969), aco2 (109932064). Then: Isocitrate <=> cis-Aconitate + H2O (R01900, EC 4.2.1.3). Catalysed by aconitate hydratase: aco1, aco2. Alternatively: Citrate <=> Isocitrate (R01324, EC 4.2.1.3). Catalysed by aconitate hydratase: aco1, aco2.
(3) Isocitrate => 2-Oxoglutarate. Isocitrate + NADP+ <=> Oxalosuccinate + NADPH + H+ (R01899, EC 1.1.1.42). Catalysed by isocitrate dehydrogenase: idh1 (109916105), 109919843, idh2 (109928626). Then: Oxalosuccinate <=> 2-Oxoglutarate + CO2 (R00268, EC 1.1.1.42). Catalysed by isocitrate dehydrogenase: idh1, 109919843, idh2. Alternatively: Isocitrate + NADP+ <=> 2-Oxoglutarate + CO2 + NADPH + H+ (R00267, EC 1.1.1.42). Catalysed by isocitrate dehydrogenase: idh1, 109919843, idh2. Alternatively: Isocitrate + NAD+ <=> 2-Oxoglutarate + CO2 + NADH + H+ (R00709, EC 1.1.1.41). Catalysed by isocitrate dehydrogenase (NAD+): idh3b (109925901), 109926573, idh3a (109936167), idh3g (125481854).

## Reaction sequence 4
(1) 3-Phospho-D-glycerate <=> 3-Phosphonooxypyruvate. 3-Phospho-D-glycerate + NAD+ <=> 3-Phosphonooxypyruvate + NADH + H+ (R01513, EC 1.1.1.95). Catalysed by D-3-phosphoglycerate dehydrogenase / 2-oxoglutarate reductase: phgdh (109917158).
(2) 3-Phosphonooxypyruvate <=> O-Phospho-L-serine. O-Phospho-L-serine + 2-Oxoglutarate <=> 3-Phosphonooxypyruvate + L-Glutamate (R04173, EC 2.6.1.52). Catalysed by phosphoserine aminotransferase: psat1 (109934905).
(3) O-Phospho-L-serine => L-Serine. O-Phospho-L-serine + H2O <=> L-Serine + Orthophosphate (R00582, EC 3.1.3.3). Catalysed by phosphoserine phosphatase: psph (109924613).

## Reaction sequence 5
(1) L-Serine + L-Homocysteine => L-Cystathionine. L-Serine + L-Homocysteine <=> L-Cystathionine + H2O (R01290, EC 4.2.1.22). Catalysed by cystathionine beta-synthase: 109915507, cbsa (109925172).
(2) L-Cystathionine => L-Cysteine. L-Cystathionine + H2O <=> L-Cysteine + Ammonia + 2-Oxobutanoate (R01001, EC 4.4.1.1). Catalysed by cystathionine gamma-lyase: 109922452.

## Reaction sequence 6 (genes listed for only part of it)
(1) Glycerone phosphate <=> D-Glyceraldehyde 3-phosphate. Reaction R01015. No gene is listed for this step.
(2) D-Glyceraldehyde 3-phosphate <=> 3-Phospho-D-glyceroyl phosphate. Reaction R01061 or R01063. No gene is listed for this step.
(3) 3-Phospho-D-glyceroyl phosphate <=> 3-Phospho-D-glycerate. ATP + 3-Phospho-D-glycerate <=> ADP + 3-Phospho-D-glyceroyl phosphate (R01512, EC 2.7.2.3). Catalysed by phosphoglycerate kinase: pgk1 (109911329).
(4) 3-Phospho-D-glycerate <=> 2-Phospho-D-glycerate. 2-Phospho-D-glycerate <=> 3-Phospho-D-glycerate (R01518, EC 5.4.2.11). Catalysed by 2,3-bisphosphoglycerate-dependent phosphoglycerate mutase: 109924482, pgam1b (109937665).
(5) 2-Phospho-D-glycerate <=> Phosphoenolpyruvate. 2-Phospho-D-glycerate <=> Phosphoenolpyruvate + H2O (R00658, EC 4.2.1.11). Catalysed by enolase 1/2/3: 109923849, eno1a (109937990); enolase 4: eno4 (109930847).
(6) Phosphoenolpyruvate => Pyruvate. ATP + Pyruvate <=> ADP + Phosphoenolpyruvate (R00200, EC 2.7.1.40). Catalysed by pyruvate kinase: 109918095.

## Further reactions
  3-Methyl-2-oxobutanoic acid <=> L-Valine. L-Valine + 2-Oxoglutarate <=> 3-Methyl-2-oxobutanoic acid + L-Glutamate (R01214, EC 2.6.1.42). Catalysed by branched-chain amino acid aminotransferase: 109917404, bcat1 (109927143).
  (S)-3-Methyl-2-oxopentanoic acid <=> L-Isoleucine. L-Isoleucine + 2-Oxoglutarate <=> (S)-3-Methyl-2-oxopentanoic acid + L-Glutamate (R02199, EC 2.6.1.42). Catalysed by branched-chain amino acid aminotransferase: 109917404, bcat1.
  L-Glutamate => N-Acetyl-L-glutamate. Acetyl-CoA + L-Glutamate <=> CoA + N-Acetyl-L-glutamate (R00259, EC 2.3.1.1). Catalysed by N-acetylglutamate synthase: nags (109928300).
  L-Threonine => 2-Oxobutanoate. L-Threonine <=> 2-Oxobutanoate + Ammonia (R00996, EC 4.3.1.19). Catalysed by threonine dehydratase: 109918314; L-serine/L-threonine ammonia-lyase: sdsl (109932136).
  L-Methionine => S-Adenosyl-L-methionine. Orthophosphate + Diphosphate + S-Adenosyl-L-methionine <=> ATP + L-Methionine + H2O (R00177, EC 2.5.1.6). Catalysed by S-adenosylmethionine synthetase: 109918408, mat2b (109918709), 109921046.
  N-Acetylornithine => L-Ornithine. N-Acetylornithine + H2O <=> Acetate + L-Ornithine (R00669, EC 3.5.1.14). Catalysed by aminoacylase: 109923199.
  D-Fructose 6-phosphate <=> D-Fructose 1,6-bisphosphate. ATP + D-Fructose 6-phosphate <=> ADP + D-Fructose 1,6-bisphosphate (R00756, EC 2.7.1.11). Catalysed by 6-phosphofructokinase 1: 109911438, pfkpa (109912123).
  D-Fructose 1,6-bisphosphate <=> D-Glyceraldehyde 3-phosphate. D-Fructose 1,6-bisphosphate <=> Glycerone phosphate + D-Glyceraldehyde 3-phosphate (R01068, EC 4.1.2.13). Catalysed by fructose-bisphosphate aldolase, class I: 109914710, 125481714.
  (S)-1-Pyrroline-5-carboxylate => L-Proline. L-Proline + NADP+ <=> (S)-1-Pyrroline-5-carboxylate + NADPH + H+ (R01251, EC 1.5.1.2). Catalysed by pyrroline-5-carboxylate reductase: 109913924, pycr3 (109925384).
  Phenylpyruvate => L-Phenylalanine. L-Phenylalanine + 2-Oxoglutarate <=> Phenylpyruvate + L-Glutamate (R00694, EC 2.6.1.1). Catalysed by aspartate aminotransferase, cytoplasmic: got1 (109922767); aspartate aminotransferase, mitochondrial: 109920850.
  3-(4-Hydroxyphenyl)pyruvate => L-Tyrosine. L-Tyrosine + 2-Oxoglutarate <=> 3-(4-Hydroxyphenyl)pyruvate + L-Glutamate (R00734, EC 2.6.1.1). Catalysed by aspartate aminotransferase, cytoplasmic: got1; aspartate aminotransferase, mitochondrial: 109920850.
  D-Ribose 5-phosphate => 5-Phospho-alpha-D-ribose 1-diphosphate. ATP + D-Ribose 5-phosphate <=> AMP + 5-Phospho-alpha-D-ribose 1-diphosphate (R01049, EC 2.7.6.1). Catalysed by ribose-phosphate pyrophosphokinase: prps1b (109915402), 109920625.
  L-Aspartate <=> Oxaloacetate. L-Aspartate + 2-Oxoglutarate <=> Oxaloacetate + L-Glutamate (R00355, EC 2.6.1.1). Catalysed by aspartate aminotransferase, cytoplasmic: got1; aspartate aminotransferase, mitochondrial: 109920850.
  L-Glutamate => L-Glutamine. ATP + L-Glutamate + Ammonia <=> ADP + Orthophosphate + L-Glutamine (R00253, EC 6.3.1.2). Catalysed by glutamine synthetase: 109913773, 109915497.
  L-Threonine <=> Glycine. L-Threonine <=> Glycine + Acetaldehyde (R00751, EC 4.1.2.48). Catalysed by threonine aldolase: tha1 (109937947).
  Glycine <=> L-Serine. 5,10-Methylenetetrahydrofolate + Glycine + H2O <=> Tetrahydrofolate + L-Serine (R00945, EC 2.1.2.1). Catalysed by glycine hydroxymethyltransferase: 109921742.
  L-Serine => Pyruvate. L-Serine <=> Pyruvate + Ammonia (R00220, EC 4.3.1.17, 4.3.1.19). Catalysed by threonine dehydratase: 109918314; L-serine/L-threonine ammonia-lyase: sdsl.
  2-Oxoglutarate <=> L-Glutamate. L-Alanine + 2-Oxoglutarate <=> Pyruvate + L-Glutamate (R00258, EC 2.6.1.2). Catalysed by alanine transaminase: gpt2 (109918743), 109924490.
  (S)-1-Pyrroline-5-carboxylate => L-Proline. L-Proline + NAD+ <=> (S)-1-Pyrroline-5-carboxylate + NADH + H+ (R01248, EC 1.5.1.2). Catalysed by pyrroline-5-carboxylate reductase: 109913924, pycr3.
  L-Phenylalanine => L-Tyrosine. Tetrahydrobiopterin + L-Phenylalanine + Oxygen <=> Dihydrobiopterin + L-Tyrosine + H2O (R01795, EC 1.14.16.1). Catalysed by phenylalanine-4-hydroxylase: pah (109914148).
  L-Leucine <=> 4-Methyl-2-oxopentanoate. L-Leucine + 2-Oxoglutarate <=> 4-Methyl-2-oxopentanoate + L-Glutamate (R01090, EC 2.6.1.42). Catalysed by branched-chain amino acid aminotransferase: 109917404, bcat1.

The pathway described above: Biosynthesis of amino acids - Rhincodon typus (whale shark)
KEGG pathway rtp01230
Class: Pathway map

This map presents a modular architecture of the biosynthesis pathways of twenty amino acids, which may be viewed as consisting of the core part and its extensions. The core part is the KEGG module for conversion of three-carbon compounds from glyceraldehyde-3P to pyruvate, together with the pathways around serine and glycine. This KEGG module is the most conserved one in the KEGG MODULE database and is found in almost all the completely sequenced genomes. The extensions are the pathways containing the reaction modules RM001, RM033, RM032, and RM002 for biosynthesis of branched-chain amino acids (left) and basic amino acids (bottom), and the pathways for biosynthesis of histidine and aromatic amino acids (top right). It is interesting to note that the so-called essential amino acids that cannot be synthesized in human and other organisms generally appear in these extensions. Furthermore, the bottom extension of basic amino acids appears to be most divergent containing multiple pathways for lysine biosynthesis and multiple gene sets for arginine biosynthesis.

## Modules complete in this genome
  Serine biosynthesis, glycerate-3P => serine (M00020)
  Urea cycle (M00029)
  Cysteine biosynthesis, homocysteine + serine => cysteine (M00338)
  Citrate cycle, first carbon oxidation, oxaloacetate => 2-oxoglutarate (M00010)
  PRPP biosynthesis, ribose-5P => PRPP (M00005)
  Pentose phosphate pathway, non-oxidative phase, fructose-6P => ribose-5P (M00007)
  Arginine biosynthesis, ornithine => arginine (M00844)
